Reactions with no subsystem in Methanoculleus marisnigri (strain ATCC 35101 / DSM 1498 / JR1) (part 2 of 3)
Subsystem of Path2Models BMID000000141782, a genome-scale metabolic model of Methanoculleus marisnigri (strain ATCC 35101 / DSM 1498 / JR1). It holds 341 reactions and 313 genes.

reaction | equation | compartment | EC | gene rule | PMID
MNXR22085_i | phosphate + 7,8-dihydroneopterin <-> 7,8-dihydroneopterin 2'-phosphate + H2O | intracellular | 3.6.1.- | - | -
MNXR1579_i | H2O + 7,8-dihydro-D-neopterin 2',3'-cyclic phosphate(1-) <-> H(+) + 7,8-dihydroneopterin 3'-phosphate(2-) | intracellular | - | MetaCyc_GH7L_1916_MONOMER | -
MNXR2834_i: GTP 7,8-8,9-dihydrolase | H2O + GTP <-> H(+) + formate + 7,8-dihydroneopterin 3'-triphosphate(4-) | intracellular | 3.5.4.16 | MetaCyc_GH7L_2224_MONOMER | -
MNXR2552_i: glycinamide ribonucleotide transformylase | H(+) + N(2)-formyl-N(1)-(5-phospho-D-ribosyl)glycinamide(2-) + ADP + phosphate <-> ATP + formate + N(1)-(5-phospho-D-ribosyl)glycinamide(1-) | intracellular | 2.1.2.- | MetaCyc_GH7L_2021_MONOMER | -
MNXR22038_i | H(+) + a reduced hydrogenase 3 + CO(2) <-> an oxidized hydrogenase 3 + formate | intracellular | - | MetaCyc_GH7L_1064_MONOMER or MetaCyc_GH7L_1405_MONOMER or MetaCyc_GH7L_1407_MONOMER or MetaCyc_GH7L_1653_MONOMER | -
MNXR62576_i | 2 H(+) + a reduced hydrogenase 3 <-> an oxidized hydrogenase 3 + H2 | intracellular | - | - | -
MNXR61038_i: hydrogen:2-(2,3-dihydropentaprenyloxy)phenazine oxidoreductase | methanophenazine + H2 <-> dihydromethanophenazine | intracellular | 1.12.2.-, 1.12.98.3 | MetaCyc_GH7L_635_MONOMER | -
MNXR8196_i | methanophenazine + coenzyme M + coenzyme B(3-) <-> CoM-S-S-CoB(4-) + dihydromethanophenazine | intracellular | 1.8.98.1 | MetaCyc_GH7L_637_MONOMER | -
MNXR23058_i | methanophenazine + a reduced cofactor F420 <-> dihydromethanophenazine + an oxidized factor F420 | intracellular | - | MetaCyc_GH7L_365_MONOMER | -
MNXR19297_i | H(+) + an oxidized factor F420 + 5,10-methylenetetrahydromethanopterin(3-) <-> a reduced cofactor F420 + 5,10-(methanylylidene)tetrahydromethanopterin(2-) | intracellular | 1.5.99.9 | MetaCyc_GH7L_575_MONOMER | -
MNXR20547_i | 5-methyl-5,6,7,8-tetrahydromethanopterin + an oxidized factor F420 <-> a reduced cofactor F420 + 5,10-methylenetetrahydromethanopterin(3-) | intracellular | 1.5.99.11 | MetaCyc_GH7L_570_MONOMER | -
MNXR36583_i: Coenzyme B:coenzyme M:methanophenazine oxidoreductase | coenzyme M + Coenzyme B <-> CoM-S-S-CoB(4-) | intracellular | 1.8.98.1 | hdrB or hdrC or MEMAR_RS03050 | -
MNXR3450_i | methyl-CoM(1-) + coenzyme B(3-) <-> CoM-S-S-CoB(4-) + methane | intracellular | 2.8.4.1 | MetaCyc_GH7L_380_MONOMER or MetaCyc_GH7L_381_MONOMER or MetaCyc_GH7L_382_MONOMER or MetaCyc_GH7L_627_MONOMER or MetaCyc_GH7L_629_MONOMER or MetaCyc_GH7L_630_MONOMER or MetaCyc_GH7L_383_MONOMER or MetaCyc_GH7L_626_MONOMER | -
MNXR59109_i: Reduced ferredoxin:dinitrogen oxidoreductase (ATP-hydrolysing) | H2 <-> 2 H(+) + 2 e(-) | intracellular | 1.18.6.1 | MetaCyc_GH7L_635_MONOMER | -
MNXR59141_i: Deoxynucleoside triphosphate:DNA deoxynucleotidyltransferase | 2'-deoxyribonucleoside triphosphate + DNA <-> diphosphate(3-) + DNA | intracellular | 2.7.7.31, 2.7.7.49, 2.7.7.7 | MetaCyc_GH7L_170_MONOMER or MetaCyc_GH7L_556_MONOMER or MetaCyc_GH7L_813_MONOMER or MetaCyc_GH7L_1134_MONOMER or MetaCyc_GH7L_1185_MONOMER or MetaCyc_GH7L_1187_MONOMER or MetaCyc_GH7L_1252_MONOMER or MetaCyc_GH7L_1668_MONOMER or MetaCyc_GH7L_2165_MONOMER or MetaCyc_GH7L_2419_MONOMER or MetaCyc_GH7L_45_MONOMER or MetaCyc_GH7L_385_MONOMER or MetaCyc_GH7L_2175_MONOMER | -
MNXR61647_i | H2O + DNA <-> a 5'-phospho terminated DNA + a 3'-hydroxy terminated DNA | intracellular | 3.1.21.7 | MetaCyc_GH7L_1977_MONOMER | -
MNXR61738_i | DNA + an alkylated nucleobase <-> an alkylated DNA + H2O | intracellular | 3.2.2.21 | MetaCyc_GH7L_920_MONOMER | -
MNXR61655_i | H2O + a RNA-DNA hybrid <-> DNA + a nucleoside monophosphate | intracellular | 3.1.26.4 | MetaCyc_GH7L_346_MONOMER or MetaCyc_GH7L_514_MONOMER | -
MNXR61637_i | H2O + single-stranded DNA <-> a single-stranded oligodeoxyribonucleotide + a nucleoside monophosphate | intracellular | 3.1.11.6 | MetaCyc_GH7L_2025_MONOMER or MetaCyc_GH7L_2024_MONOMER | -
MNXR36394_i: 5'-ribonucleotide phosphohydrolase | H2O + a nucleoside monophosphate <-> ribonucleoside + phosphate | intracellular | 3.1.3.31, 3.1.3.5 | MetaCyc_GH7L_476_MONOMER or MetaCyc_GH7L_1170_MONOMER | -
MNXR37948_i | DNA <-> a nucleoside monophosphate | intracellular | 3.1.11.- | MetaCyc_GH7L_170_MONOMER or MetaCyc_GH7L_556_MONOMER or MetaCyc_GH7L_813_MONOMER or MetaCyc_GH7L_1134_MONOMER or MetaCyc_GH7L_1185_MONOMER or MetaCyc_GH7L_1187_MONOMER or MetaCyc_GH7L_1252_MONOMER or MetaCyc_GH7L_1668_MONOMER or MetaCyc_GH7L_2165_MONOMER or MetaCyc_GH7L_2419_MONOMER | -
MNXR37944_i | a tRNA precursor with a 5' extension and a long 3' trailer <-> a tRNA precursor with a 5' extension + a nucleoside monophosphate | intracellular | 3.1.13.1 | MetaCyc_GH7L_2334_MONOMER | -
MNXR24308_i | a tRNA precursor with a 5' extension <-> a single-stranded RNA + an uncharged tRNA | intracellular | 3.1.26.5 | MetaCyc_GH7L_585_MONOMER or MetaCyc_GH7L_1713_MONOMER or MetaCyc_GH7L_2020_MONOMER | -
MNXR19665_i | a tRNA precursor with a 5' extension and a short 3' extension <-> a single-stranded RNA + a tRNA precursor with a short 3' extension | intracellular | 3.1.26.5 | MetaCyc_GH7L_585_MONOMER or MetaCyc_GH7L_1713_MONOMER or MetaCyc_GH7L_2020_MONOMER | -
MNXR19663_i | RNase III mRNA processing substrate <-> RNase III processing product mRNA + 2 a single-stranded RNA | intracellular | 3.1.26.3 | MetaCyc_GH7L_37_MONOMER or MetaCyc_GH7L_1521_MONOMER or MetaCyc_GH7L_1746_MONOMER or MetaCyc_GH7L_372_MONOMER | -
MNXR19554_i | H2O + nicotinamide + ADP ribose 1'',2''-cyclic phosphate + an uncharged tRNA <-> NAD(+) + a 2'-phospho-[ligated tRNA] | intracellular | 2.7.1.160 | - | -
MNXR21892_i | diphosphate(3-) + AMP + a 2'-phospho-[ligated tRNA] <-> a 5' half-tRNA molecule with a 2',3' cyclic phosphate on its 3' end + ATP + a 3' half-tRNA molecule with a hydroxyl on its 5' end | intracellular | 6.5.1.- | - | -
MNXR19678_i | a polycistronic tRNA precursor <-> a 5' half-tRNA molecule with a 2',3' cyclic phosphate on its 3' end + a tRNA intron + a 3' half-tRNA molecule with a hydroxyl on its 5' end | intracellular | 3.1.27.9 | MetaCyc_GH7L_654_MONOMER | -
MNXR24190_i | a 3' half-tRNA molecule with a hydroxyl on its 5' end <-> a ligated tRNA | intracellular | 6.5.1.- | MetaCyc_GH7L_327_MONOMER | -
MNXR20704_i | H2O + octanal + NAD(+) <-> 2 H(+) + NADH(2-) + octanoate | intracellular | 1.2.1.3 | MetaCyc_GH7L_572_MONOMER | -
MNXR61443_i | H(+) + NADH(2-) + 2-methylacetoacetyl-CoA(4-) <-> 2-methyl-3-hydroxybutyryl-CoA + NAD(+) | intracellular | 1.1.1.178 | MetaCyc_GH7L_943_MONOMER | -
MNXR64201_i | H2O + 2-methylbut-2-enoyl-CoA <-> 2-methyl-3-hydroxybutyryl-CoA | intracellular | 4.2.1.17 | - | -
MNXR63378_i | NADH(2-) + CO(2) + 2-oxobutanoate <-> β-methyl-D-malate + NAD(+) | intracellular | - | MetaCyc_GH7L_650_MONOMER | -
MNXR23444_i | H(+) + NADH(2-) + FMNH2 + dioxygen <-> 5,6-dimethylbenzimidazole + D-erythrose 4-phosphate(2-) + unknown + NAD(+) | intracellular | 1.14.99.40 | - | -
MNXR22917_i | H(+) + NADH(2-) + a [2-oxoglutarate dehydrogenase E2 protein] N6-lipoyl-L-lysine <-> a [2-oxoglutarate dehydrogenase E2 protein] N6-dihydrolipoyl-L-lysine + NAD(+) | intracellular | 1.8.1.4 | - | -
MNXR63852_i | H(+) + a [2-oxoglutarate dehydrogenase E2 protein] N6-dihydrolipoyl-L-lysine + succinyl-CoA <-> CoA + a [2-oxoglutarate dehydrogenase E2 protein] N6-S-succinyldihydrolipoyl-L-lysine | intracellular | 2.3.1.61 | - | -
MNXR19607_i | 2 H(+) + a [2-oxoglutarate dehydrogenase E2 protein] N6-lipoyl-L-lysine + 2-oxoglutarate <-> a [2-oxoglutarate dehydrogenase E2 protein] N6-S-succinyldihydrolipoyl-L-lysine + CO(2) | intracellular | 1.2.4.2 | - | -
MNXR63219_i | H(+) + a 2(R)-hydroperoxy fatty acid <-> CO(2) + H2O + fatty aldehyde | intracellular | - | - | -
MNXR55114_i | H(+) + 5-phosphoribosyl diphosphate + 4-aminobenzoate <-> diphosphate(3-) + CO(2) + 4-(β-D-ribofuranosyl)aminobenzene-5'-phosphate | intracellular | 2.4.2.- | MetaCyc_GH7L_715_MONOMER | -
MNXR55232_i | 2-Amino-4-hydroxy-6-hydroxymethyl-7,8-dihydropteridine diphosphate + 4-(β-D-ribofuranosyl)aminobenzene-5'-phosphate <-> 2 H(+) + diphosphate(3-) + 7,8-H2pterin-6-yl-methyl-4-(β-D-ribofuranosyl)aminobenzene 5'-phosphate | intracellular | - | MetaCyc_GH7L_2352_MONOMER | -
MNXR20786_i | 2 H(+) + 7,8-H2pterin-6-yl-methyl-4-(β-D-ribofuranosyl)aminobenzene 5'-phosphate <-> 7,8-H2pterin-6-ylmethyl-l-(4-aminophenyl)-1-deoxy-D-ribitol 5'-phosphate | intracellular | - | - | -
MNXR20787_i | 7,8-H2pterin-6-ylmethyl-l-(4-aminophenyl)-1-deoxy-D-ribitol 5'-phosphate + H2O <-> 7,8-H2pterin-6-ylmethyl-l-(4-aminophenyl)-1-deoxy-D-ribitol + phosphate | intracellular | - | - | -
MNXR61937_i | diphosphate(3-) + AMP + deoxyribonucleotide <-> deoxyribonucleotide + ATP + (deoxynucleotides)(m) | intracellular | 6.5.1.1 | MetaCyc_GH7L_1910_MONOMER | -
MNXR63932_i | H(+) + a 1,2-diacylglycerol-3-phosphate + CTP(3-) <-> diphosphate(3-) + a CDP-2,3,4-saturated-diacylglycerol | intracellular | 2.7.7.41 | MetaCyc_GH7L_534_MONOMER or MetaCyc_GH7L_1076_MONOMER | -
MNXR14612_i | diphosphate(3-) + RNA <-> RNA + ribonucleoside triphosphate | intracellular | 2.7.7.48, 2.7.7.6 | MetaCyc_GH7L_1847_MONOMER or MetaCyc_GH7L_2005_MONOMER or MetaCyc_GH7L_2293_MONOMER or MetaCyc_GH7L_2294_MONOMER or MetaCyc_GH7L_301_MONOMER or MetaCyc_GH7L_302_MONOMER or MetaCyc_GH7L_303_MONOMER or MetaCyc_GH7L_304_MONOMER or MetaCyc_GH7L_305_MONOMER or MetaCyc_GH7L_316_MONOMER or MetaCyc_GH7L_317_MONOMER or MetaCyc_GH7L_318_MONOMER or MetaCyc_GH7L_319_MONOMER or MetaCyc_GH7L_320_MONOMER or MetaCyc_GH7L_1709_MONOMER or MetaCyc_GH7L_1841_MONOMER or MetaCyc_GH7L_1845_MONOMER | -
MNXR61660_i | RNA + H2O <-> a 3' phosphooligonucleotide + nucleoside 3'-phosphate | intracellular | 3.1.27.1, 3.1.27.5 | MetaCyc_GH7L_2334_MONOMER | -
MNXR8314_i: ATP:nucleoside-diphosphate phosphotransferase | H(+) + ATP + ribonucleoside diphosphate <-> ribonucleoside triphosphate + ADP | intracellular | 2.7.4.6 | MetaCyc_GH7L_732_MONOMER | -
MNXR36946_i | H2O + ribonucleoside triphosphate <-> H(+) + diphosphate(3-) + a nucleoside monophosphate | intracellular | 3.6.1.19 | MetaCyc_GH7L_2299_MONOMER | -
MNXR38004_i | a nucleoside monophosphate <-> mutated tRNA | intracellular | 3.1.13.1 | MetaCyc_GH7L_2334_MONOMER | -
MNXR37998_i | a tRNA precursor with a 5' extension and a long 3' trailer <-> a tRNA precursor with a 5' extension and a short 3' extension + a nucleoside monophosphate | intracellular | 3.1.13.1 | MetaCyc_GH7L_2334_MONOMER | -
MNXR36848_i | a nucleoside monophosphate <-> RNase II degradation substrate mRNA | intracellular | 3.1.13.1 | MetaCyc_GH7L_2334_MONOMER | -
MNXR63502_i | H(+) + ATP + molybdopterin(3-) <-> diphosphate(3-) + adenylyl-molybdopterin | intracellular | 2.7.7.75 | - | -
MNXR61222_i: adenylyl-molybdopterin:molybdate molybdate transferase (AMP-forming) | H(+) + molybdic acid + adenylyl-molybdopterin <-> 3 H(+) + AMP + H2O + MoO2-molybdopterin cofactor | intracellular | 2.10.1.1 | MetaCyc_GH7L_412_MONOMER | -
MNXR63860_i | H(+) + MoO2-molybdopterin cofactor + GTP <-> diphosphate(3-) + Mo(VI)-molybdopterin guanine dinucleotide | intracellular | 2.7.7.77 | MetaCyc_GH7L_770_MONOMER or MetaCyc_GH7L_807_MONOMER | -
MNXR9544_i | diphosphate(3-) + precursor Z <-> GTP | intracellular | 4.1.99.18 | MetaCyc_GH7L_1492_MONOMER | -
MNXR4373_i: diphosphate phosphohydrolase | H(+) + 2 phosphate <-> diphosphate(3-) + H2O | intracellular | 3.6.1.1 | MetaCyc_GH7L_44_MONOMER or MetaCyc_GH7L_501_MONOMER | -
MNXR24844_i | ATP + a tRNA precursor + 2 CTP(3-) <-> 3 diphosphate(3-) + a tRNA containing a 3' CCA end | intracellular | 2.7.7.72 | MetaCyc_GH7L_328_MONOMER | -
MNXR20777_i | diphosphate(3-) + Cyclic-Phosphate-Terminated-RNAs + AMP <-> 3-Prime-Phosphate-Terminated-RNAs + ATP | intracellular | 6.5.1.4 | MetaCyc_GH7L_276_MONOMER | -
MNXR62641_i | 2 H(+) + 2-Methyl-4-amino-5-hydroxymethylpyrimidine diphosphate + (R,Z)- 2-(2-carboxy-4-methylthiazol-5(2H)-ylidene)ethyl phosphate <-> diphosphate(3-) + CO(2) + thiamine(1+) monophosphate(2-) | intracellular | 2.5.1.3 | MetaCyc_GH7L_262_MONOMER | -
MNXR62640_i | 2 H(+) + 2-Methyl-4-amino-5-hydroxymethylpyrimidine diphosphate + 2-(2-carboxy-4-methylthiazol-5-yl)ethyl phosphate <-> diphosphate(3-) + CO(2) + thiamine(1+) monophosphate(2-) | intracellular | 2.5.1.3 | MetaCyc_GH7L_262_MONOMER | -
MNXR24112_i | H(+) + pyruvate + a [pyruvate dehydrogenase E2 protein] N6-lipoyl-L-lysine <-> CO(2) + a [pyruvate dehydrogenase E2 protein] N6-S-acetyldihydrolipoyl-L-lysine | intracellular | 1.2.4.1 | - | -
MNXR62612_i | Thiamine diphosphate + a [pyruvate dehydrogenase E2 protein] N6-S-acetyldihydrolipoyl-L-lysine <-> a [pyruvate dehydrogenase E2 protein] N6-lipoyl-L-lysine + 2-Hydroxyethyl-ThPP | intracellular | - | - | -
MNXR56370_i: 2-Acetolactate pyruvate-lyase (carboxylating) | pyruvate + 2-Hydroxyethyl-ThPP <-> H(+) + 2-acetyllactate + Thiamine diphosphate | intracellular | 2.2.1.6 | ilvB or ilvN | -
MNXR20554_i | (S)-3-methyl-2-oxovalerate + an [apo BCAA dehydrogenase E2 protein] N6-lipoyl-L-lysine <-> [lipoamide acyltransferase] N6-S-[2-methylbutanoyl]dihydrolipoyl-L-lysine + CO(2) | intracellular | 1.2.4.4 | - | -
MNXR37192_i | 2-methylbutanoyl-CoA + an [apo BCAA dehydrogenase E2 protein] N6-dihydrolipoyl-L-lysine <-> [lipoamide acyltransferase] N6-S-[2-methylbutanoyl]dihydrolipoyl-L-lysine + CoA | intracellular | 2.3.1.168 | - | -
MNXR20389_i | glycine + a [glycine-cleavage complex H protein] N6-lipoyl-L-lysine <-> a [glycine-cleavage complex H protein] N6-aminomethyldihydrolipoyl-L-lysine + CO(2) | intracellular | 1.4.4.2 | - | -
MNXR20390_i | a [glycine-cleavage complex H protein] N6-aminomethyldihydrolipoyl-L-lysine + (6S)-5,6,7,8-tetrahydrofolate <-> a [glycine-cleavage complex H protein] N6-dihydrolipoyl-L-lysine + NH4(+) + (6R)-5,10-methylenetetrahydrofolate | intracellular | 2.1.2.10 | - | -
MNXR23378_i | H(+) + NADH(2-) + a [glycine-cleavage complex H protein] N6-lipoyl-L-lysine <-> a [glycine-cleavage complex H protein] N6-dihydrolipoyl-L-lysine + NAD(+) | intracellular | 1.8.1.4 | - | -
MNXR22918_i | H(+) + NADH(2-) + an [apo BCAA dehydrogenase E2 protein] N6-lipoyl-L-lysine <-> an [apo BCAA dehydrogenase E2 protein] N6-dihydrolipoyl-L-lysine + NAD(+) | intracellular | 1.8.1.4 | - | -
MNXR2968_i: L-Histidinol:NAD+ oxidoreductase | 3 H(+) + 2 NADH(2-) + L-histidine zwitterion <-> L-histidinol(1+) + H2O + 2 NAD(+) | intracellular | 1.1.1.23 | MetaCyc_GH7L_1921_MONOMER | -
MNXR32040_i: (S)-3-methyl-2-oxopentanoate:NAD+ 2-oxidoreductase (CoA-methylbutanoylating) | CoA + (S)-3-methyl-2-oxovalerate + NAD(+) <-> NADH(2-) + CO(2) + 2-methylbutanoyl-CoA | intracellular | 1.2.1.-, 1.2.1.25 | MetaCyc_GH7L_363_MONOMER | -
MNXR36760_i | an oxidized electron-transfer flavoprotein + 2-methylbutanoyl-CoA <-> a reduced electron-transfer flavoprotein + 2-methylbut-2-enoyl-CoA | intracellular | 1.3.8.5 | - | -
MNXR20180_i | crotonoyl-CoA(4-) + a reduced electron-transfer flavoprotein <-> an oxidized electron-transfer flavoprotein + butanoyl-CoA | intracellular | 1.3.8.1 | - | -
MNXR3069_i | D-threo-isocitrate(3-) + NADP(+) <-> CO(2) + 2-oxoglutarate + NADPH | intracellular | 1.1.1.42 | - | -
MNXR1067_i: R07641 | 2 H(+) + carbamoyl phosphate(2-) + 2 ADP + phosphate <-> NH4(+) + 2 ATP + bicarbonate | intracellular | 6.3.4.16, 6.3.5.5 | MetaCyc_GH7L_1007_MONOMER or MetaCyc_GH7L_1008_MONOMER | -
MNXR6776_i | oxaloacetate + phosphate <-> bicarbonate + phosphoenolpyruvate | intracellular | 4.1.1.31 | - | -
MNXR37222_i | 4 H(+) + H2O + 4 porphobilinogen(1-) <-> 4 H(+) + 4 NH4(+) + hydroxymethylbilane | intracellular | 2.5.1.61 | MetaCyc_GH7L_1001_MONOMER | -
MNXR32575_i | H2O + uroporphyrinogen III(8-) <-> hydroxymethylbilane | intracellular | 4.2.1.75 | MetaCyc_GH7L_550_MONOMER | -
MNXR57584_i: pyridoxal 5'-phosphate synthase (glutamine hydrolyzing) | H(+) + pyridoxal 5'-phosphate + 4 H2O + phosphate <-> NH4(+) + D-glyceraldehyde 3-phosphate + D-ribose 5-phosphate | intracellular | 4.3.3.6 | MetaCyc_GH7L_9_MONOMER | -
MNXR59040_i: pyridoxal 5'-phosphate synthase (glutamine hydrolyzing) | H(+) + pyridoxal 5'-phosphate + 3 H2O + L-glutamate + phosphate <-> L-glutamine zwitterion + D-glyceraldehyde 3-phosphate + D-ribose 5-phosphate | intracellular | 4.3.3.6 | MetaCyc_GH7L_9_MONOMER | -
MNXR63001_i | L-glutamate + N-acetylglutaminylglutamine amide <-> L-glutamine zwitterion + N-acetylglutaminylglutamine | intracellular | - | MetaCyc_GH7L_10_MONOMER | -
MNXR55300_i | H(+) + H2O + 2,5-diamino-6-(5-phospho-D-ribitylamino)pyrimidin-4(3H)-one <-> 5-amino-6-(5-phospho-D-ribitylamino)uracil + NH4(+) | intracellular | 3.5.4.- | - | -
MNXR37090_i | ADP + phosphate + diphthamide in eEF-2 <-> diphthine in eEF-2 + NH4(+) + ATP | intracellular | 6.3.1.14 | - | -
MNXR61902_i | H2O + a [protein]-L-glutamine <-> NH4(+) + peptidyl-glutamate | intracellular | 3.5.1.44 | MetaCyc_GH7L_958_MONOMER | -
MNXR62201_i | 2 H(+) + ATP + O-phospho-L-serine + tRNA(Cys) <-> diphosphate(3-) + O-phospho-L-seryl-tRNACys + AMP | intracellular | 6.1.1.27 | MetaCyc_GH7L_2266_MONOMER | -
MNXR62202_i | H(+) + phosphate + L-cysteinyl-tRNA(Cys) <-> O-phospho-L-seryl-tRNACys + hydrogen sulfide | intracellular | 2.5.1.73 | MetaCyc_GH7L_1643_MONOMER | -
MNXR55148_i | H(+) + ATP + coenzyme gamma-F420-2(4-) <-> H(+) + diphosphate(3-) + coenzyme F390 (adenosine) | intracellular | - | MetaCyc_GH7L_2512_MONOMER | -
MNXR63392_i | Dimethylallyl diphosphate + 3-methyl-1-(2,4,6-trihydroxyphenyl)butan-1-one <-> H(+) + 4-prenylphlorisovalerophenone + diphosphate(3-) | intracellular | 2.5.1.- | MetaCyc_GH7L_118_MONOMER or MetaCyc_GH7L_1731_MONOMER or MetaCyc_GH7L_1751_MONOMER or MetaCyc_GH7L_2471_MONOMER | -
MNXR63391_i | diphosphate(3-) + diprenylphlorisovalerophenone <-> 4-prenylphlorisovalerophenone + Dimethylallyl diphosphate | intracellular | 2.5.1.- | MetaCyc_GH7L_118_MONOMER or MetaCyc_GH7L_1731_MONOMER or MetaCyc_GH7L_1751_MONOMER or MetaCyc_GH7L_2471_MONOMER | -
MNXR63394_i | diphosphate(3-) + diprenylphlorisobutyrophenone <-> 4-prenylphlorisobutyrophenone + Dimethylallyl diphosphate | intracellular | 2.5.1.- | MetaCyc_GH7L_118_MONOMER or MetaCyc_GH7L_1731_MONOMER or MetaCyc_GH7L_1751_MONOMER or MetaCyc_GH7L_2471_MONOMER | -
MNXR20176_i | a biotinylated [BCCP monomer] + diphosphate(3-) + AMP <-> a [biotin-carboxyl-carrier protein monomer] + ATP + biotin | intracellular | 6.3.4.15 | MetaCyc_GH7L_1680_MONOMER | -
MNXR21418_i | a carboxy-adenylated small subunit of molybdopterin synthase + diphosphate(3-) <-> a small subunit of molybdopterin synthase + ATP | intracellular | 2.7.7.80 | - | -
MNXR63500_i | 2 a small subunit of molybdopterin synthase + molybdopterin(3-) <-> 2 a thiocarboxylated small subunit of molybdopterin synthase + precursor Z + H2O | intracellular | 2.8.1.12 | MetaCyc_GH7L_1360_MONOMER | -
MNXR22178_i | a carboxy-adenylated small subunit of molybdopterin synthase + an [L-cysteine desulfurase]-S-sulfanyl-L-cysteine <-> a thiocarboxylated small subunit of molybdopterin synthase + AMP + an L-cysteine desulfurase | intracellular | 2.8.1.11 | - | -
MNXR24160_i | L-cysteine zwitterion + an L-cysteine desulfurase <-> L-alanine zwitterion + an [L-cysteine desulfurase]-S-sulfanyl-L-cysteine | intracellular | 2.8.1.7 | - | -
MNXR24304_i | diphosphate(3-) + AMP + MONOMER0-4166 + phosphate <-> carbamoyl phosphate(2-) + EG10487-MONOMER + ATP | intracellular | 2.1.3.- | MetaCyc_GH7L_423_MONOMER | -
MNXR60567_i: geranylgeranyl-diphosphate:geranylgeranyl-diphosphate geranylgeranyltransferase | 2 Geranylgeranyl diphosphate <-> 2 diphosphate(3-) + all-trans-phytoene | intracellular | 2.5.1.-, 2.5.1.99 | MetaCyc_GH7L_117_MONOMER | -
MNXR55919_i: squalene synthase | H(+) + 2 Farnesyl diphosphate + NADPH <-> 2 diphosphate(3-) + squalene + NADP(+) | intracellular | 2.5.1.21 | MetaCyc_GH7L_117_MONOMER | -
MNXR62516_i | H(+) + H(+) + apo-4'-lycopenoate + NADPH <-> apo-4'-lycopenal + H2O + NADP(+) | intracellular | 1.2.1.- | MetaCyc_GH7L_572_MONOMER | -
RXN-14023 | glycolaldehyde + H(+) + NADPH <-> ethylene glycol + NADP(+) | intracellular | - | MetaCyc_GH7L_572_MONOMER | -
MNXR24381_i | a (1'-hydroxy-3',5'-dioxo-2'-(3''-oxobutanoyl)cyclohexyl)-3,5-dioxohexanethioate-[PKS-acp] + NADPH <-> a (1',5'-dihydroxy-3'-oxo-2'-(3''-oxobutanoyl)cyclohexyl)-3,5-dioxohexanethioate-[PKS-acp] + NADP(+) | intracellular | 1.3.1.- | MetaCyc_GH7L_544_MONOMER | -
MNXR55299_i | H(+) + NADPH + 2,5-diamino-4-hydroxy-6-(5-phosphonatoribosylamino)pyrimidine(3-) <-> NADP(+) + 2,5-diamino-6-(5-phospho-D-ribitylamino)pyrimidin-4(3H)-one | intracellular | 1.1.1.302 | MetaCyc_GH7L_1424_MONOMER | -
MNXR32099_i | H(+) + NADPH + precorrin-6A <-> NADP(+) + precorrin-6B | intracellular | 1.3.1.54 | - | -
MNXR63284_i | H(+) + NADPH + acetoacetyl-CoA <-> (R)-3-hydroxybutanoyl-CoA(4-) + NADP(+) | intracellular | 1.1.1.36 | MetaCyc_GH7L_943_MONOMER | -
MNXR5632_i | H(+) + oxalatosuccinate(3-) + NADPH <-> D-threo-isocitrate(3-) + NADP(+) | intracellular | 1.1.1.-, 1.1.1.42 | - | -
MNXR444_i | H2O + cis-aconitate(3-) <-> D-threo-isocitrate(3-) | intracellular | 4.2.1.3 | - | -
MNXR2261_i: reduced-riboflavin:NADP+ oxidoreductase | 2 H(+) + riboflavin + NADPH <-> H(+) + reduced riboflavin + NADP(+) | intracellular | 1.5.1.30, 1.5.1.41 | MetaCyc_GH7L_50_MONOMER or MetaCyc_GH7L_158_MONOMER or MetaCyc_GH7L_159_MONOMER or MetaCyc_GH7L_166_MONOMER or MetaCyc_GH7L_225_MONOMER or MetaCyc_GH7L_1006_MONOMER or MetaCyc_GH7L_1047_MONOMER or MetaCyc_GH7L_1468_MONOMER or MetaCyc_GH7L_2313_MONOMER or MetaCyc_GH7L_2325_MONOMER | -
MNXR20356_i | H(+) + an oxidized flavodoxin + NADPH <-> a reduced flavodoxin + NADP(+) | intracellular | 1.18.1.2 | MetaCyc_GH7L_1308_MONOMER | -